Cardiolipin Biosynthesis CL(i-12:0/i-22:0/i-21:0/i-17:0) (SMP0054573, PW055481)

Organism: Homo sapiens
Category: Disease

Summary
Cardiolipin (CL) is an important component of the inner mitochondrial membrane where it constitutes about 20% of the total lipid composition. It is essential for the optimal function of numerous enzymes that are involved in mitochondrial energy metabolism. (Wikipedia) Cardiolipin biosynthesis occurs mainly in the mitochondria, but there also exists an alternative synthesis route for CDP-diacylglycerol that takes place in the endoplasmic reticulum. This second route may supplement this pathway. All membrane-localized enzymes are coloured dark green in the image. First, dihydroxyacetone phosphate (or glycerone phosphate) from glycolysis is used by the cytosolic enzyme glycerol-3-phosphate dehydrogenase [NAD(+)] to synthesize sn-glycerol 3-phosphate. Second, the mitochondrial outer membrane enzyme glycerol-3-phosphate acyltransferase esterifies an acyl-group to the sn-1 position of sn-glycerol 3-phosphate to form 1-acyl-sn-glycerol 3-phosphate (lysophosphatidic acid or LPA). Third, the enzyme 1-acyl-sn-glycerol-3-phosphate acyltransferase converts LPA into phosphatidic acid (PA or 1,2-diacyl-sn-glycerol 3-phosphate) by esterifying an acyl-group to the sn-2 position of the glycerol backbone. PA is then transferred to the inner mitochondrial membrane to continue cardiolipin synthesis. Fourth, magnesium-dependent phosphatidate cytidylyltransferase catalyzes the conversion of PA into CDP-diacylglycerol. Fifth, CDP-diacylglycerol--glycerol-3-phosphate 3-phosphatidyltransferase synthesizes phosphatidylglycerophosphate (PGP). Sixth, phosphatidylglycerophosphatase and protein-tyrosine phosphatase dephosphorylates PGP to form phosphatidylglycerol (PG). Last, cardiolipin synthase catalyzes the synthesis of cardiolipin by transferring a phosphatidyl group from a second CDP-diacylglycerol to PG. It requires a divalent metal cation cofactor. Newly synthesized cardiolipins undergo remodeling, a process carried out by the enzyme tafazzin. A mutated tafazzin gene disrupts this post-synthetic remodeling and causes Barth syndrome (BTHS), an X-linked human disease (PMID: 16973164). BTHS patients seem to lack acyl specificity and consequently, many potential cardiolipin species can exist (PMID: 16226238).

Reactions
1. NADH + Dihydroxyacetone phosphate + Hydrogen Ion => NAD + Glycerol 3-phosphate; catalysed by Glycerol-3-phosphate dehydrogenase [NAD(+)], cytoplasmic (GPD1)
2. Isododecanoyl-CoA + Glycerol 3-phosphate => Coenzyme A + LPA(i-12:0/0:0); catalysed by Glycerol-3-phosphate acyltransferase 1, mitochondrial (GPAM)
3. LPA(i-12:0/0:0) + Isodocosanoyl-CoA => Coenzyme A + PA(i-12:0/i-22:0); catalysed by 1-acyl-sn-glycerol-3-phosphate acyltransferase epsilon (AGPAT5)
4. PA(i-12:0/i-22:0) + Cytidine triphosphate => CDP-DG(i-12:0/i-22:0) + Pyrophosphate; catalysed by Phosphatidate cytidylyltransferase 2 (CDS2); EC 2.7.7.41
5. CDP-DG(i-12:0/i-22:0) + Glycerol 3-phosphate => Cytidine monophosphate + PGP(i-12:0/i-22:0); catalysed by CDP-diacylglycerol--glycerol-3-phosphate 3-phosphatidyltransferase, mitochondrial (PGS1); EC 2.7.8.5
6. Water + PGP(i-12:0/i-22:0) => PG(i-12:0/i-22:0) + Phosphate; catalysed by Phosphatidylglycerophosphatase and protein-tyrosine phosphatase 1 (PTPMT1)
7. PG(i-12:0/i-22:0) + CDP-DG(i-21:0/i-17:0) => Cytidine monophosphate + CL(i-12:0/i-22:0/i-21:0/i-17:0); catalysed by Cardiolipin synthase (CRLS1)

Linked pathways
Glycolysis via Dihydroxyacetone phosphate

Proteins
Phosphatidate cytidylyltransferase 2 (CDS2, O95674); Cardiolipin synthase (CRLS1, Q9UJA2); CDP-diacylglycerol--glycerol-3-phosphate 3-phosphatidyltransferase, mitochondrial (PGS1, Q32NB8); Glycerol-3-phosphate acyltransferase 1, mitochondrial (GPAM, Q9HCL2); Glycerol-3-phosphate dehydrogenase [NAD(+)], cytoplasmic (GPD1, P21695); Phosphatidylglycerophosphatase and protein-tyrosine phosphatase 1 (PTPMT1, Q8WUK0); 1-acyl-sn-glycerol-3-phosphate acyltransferase epsilon (AGPAT5, Q9NUQ2)

Metabolites
CDP-DG(i-12:0/i-22:0); CDP-DG(i-21:0/i-17:0); CL(i-12:0/i-22:0/i-21:0/i-17:0); Coenzyme A; Cytidine monophosphate; Cytidine triphosphate; Dihydroxyacetone phosphate; Glycerol 3-phosphate; Hydrogen Ion; Isodocosanoyl-CoA; Isododecanoyl-CoA; LPA(i-12:0/0:0); NAD; NADH; PA(i-12:0/i-22:0); PG(i-12:0/i-22:0); PGP(i-12:0/i-22:0); Phosphate; Pyrophosphate; Water

References
PMID 16678169, PMID 21173190, PMID 22409430, PMID 18238778, PMID 16460752, PMID 24549054, PMID 7772607, PMID 14702039, PMID 17974005